120959.22 (emmamglass/ProbioticsAndWomensHealth): Retinol metabolism
Organism: Mycobacterium kubicae
3 reactions and 21 genes.
The model file names no subsystems; reactions are grouped by the subsystem or pathway that their identifiers have in BiGG, VMH, KEGG or MetaCyc, so a group may be only a fragment of its pathway.
Gene identifiers with a prefix, such as dalk:DSCA_16220, appear to be sequence matches in KEGG and can belong to other species.

1. Retinol Dehydrogenase (rxn32074_c), EC 1.1.1.1, 1.1.1.105
   Retinol + NAD <=> Retinal + NADH + H+  (cytosol)
   Genes: dalk:DSCA_16220 or noz:DMB37_06215 or gpo:GPOL_c28920 or mlo:mlr1178 or pact:CA264_20025 or rpb:RPB_1148 or mmi:MMAR_2782 or mdx:BTO20_12475 or acac:EYQ97_13520 or rrz:CS378_05535 or mit:OCO_22960 or esi:Exig_1536 or lbj:LBJ_2359 or aau:AAur_1866 or mce:MCAN_01681 or mit:OCO_26870 or bts:Btus_1061 or mfj:MFLOJ_41770

2. Retinol: Nadp+ Oxidoreductase (rxn33016_c), EC 1.1.1.-, 1.1.1.300
   NADP + Retinol <=> NADPH + H+ + Retinal  (cytosol)
   Genes: hoh:Hoch_2073 or msq:BKP64_14335 or mrub:DEO27_007240

3. rxn11894 (rxn11894_c), EC 1.1.1.-
   9-cis-Retinol + NADP <=> 9-cis-Retinal + NADPH + H+  (cytosol)
   Genes: hoh:Hoch_2073 or msq:BKP64_14335 or mrub:DEO27_007240

Genes: dalk:DSCA_16220, noz:DMB37_06215, gpo:GPOL_c28920, mlo:mlr1178, pact:CA264_20025, rpb:RPB_1148, mmi:MMAR_2782, mdx:BTO20_12475, acac:EYQ97_13520, rrz:CS378_05535, mit:OCO_22960, esi:Exig_1536, lbj:LBJ_2359, aau:AAur_1866, mce:MCAN_01681, mit:OCO_26870, bts:Btus_1061, mfj:MFLOJ_41770, hoh:Hoch_2073, msq:BKP64_14335, mrub:DEO27_007240